Propanoate metabolism in Sulfurovum lithotrophicum
Subsystem of KBase model GCF_000987835.1, a genome-scale metabolic model of Sulfurovum lithotrophicum. It holds 5 reactions and 4 genes.
The model file names no subsystems; reactions are grouped by the subsystem or pathway that their identifiers have in BiGG, VMH, KEGG or MetaCyc, so a group may be only a fragment of its pathway.

1. ATP:propanoate adenylyltransferase (rxn00986_c0), EC 6.2.1.1, 6.2.1.17
   PPi + Propionyladenylate → ATP + Propionate  (cytosol)
   Genes: YH65_RS05995 and YH65_RS06800

2. Propanoate:CoA ligase (ADP-forming) (rxn00669_c0), EC 6.2.1.13
   ATP + CoA + Propionate ⇌ ADP + Phosphate + Propionyl-CoA  (cytosol)
   Genes: YH65_RS05995 and YH65_RS06800

3. propanoyl-CoA:phosphate propanoyltransferase (rxn00670_c0), EC 2.3.1.-, 2.3.1.222, 2.3.1.8
   Phosphate + Propionyl-CoA ⇌ CoA + Propionyl phosphate  (cytosol)
   Genes: YH65_RS02065

4. ATP:propanoate phosphotransferase (rxn00985_c0), EC 2.7.2.1, 2.7.2.15
   ATP + Propionate ⇌ ADP + Propionyl phosphate  (cytosol)
   Genes: YH65_RS02060

5. Propionyladenylate:CoA propionyltransferase (rxn00675_c0), EC 6.2.1.1, 6.2.1.17
   CoA + Propionyladenylate → AMP + H+ + Propionyl-CoA  (cytosol)
   Genes: YH65_RS05995 and YH65_RS06800